AGORA2 Sarcina nov ERR2230149: Butanoate metabolism
Organism: Sarcina nov ERR2230149
4 reactions and 5 genes.

- 4-Hydroxybutanoate + NAD+ ⇌ H+ + NADH + Succinic semialdehyde in the cytosol. 4-Hydroxybutanoate:NAD+ oxidoreductase (EC 1.1.1.61), encoded by ERR2230149.contigs.RAST.CDS.713. MetaNetX MNXR5495.
- crotonoyl-CoA(4-) + H+ + NADH ⇌ Butanoyl-CoA + NAD+ in the cytosol. acyl-CoA dehydrogenase (butanoyl-CoA) (EC 1.3.8.1), encoded by ERR2230149.contigs.RAST.CDS.451 or ERR2230149.contigs.RAST.CDS.491. MetaNetX MNXR410.
- ATP + Butyrate ⇌ ADP + Butanoyl phosphate in the cytosol. Butyrate kinase, reversible (EC 2.7.2.7), encoded by ERR2230149.contigs.RAST.CDS.567. MetaNetX MNXR6040.
- Acetoacetyl-CoA + H+ + NADPH → (S)-3-hydroxybutanoyl-CoA(4-) + NADP+ in the cytosol. acetoacetyl-CoA reductase reversible, encoded by ERR2230149.contigs.RAST.CDS.448.

Genes: ERR2230149.contigs.RAST.CDS.713, ERR2230149.contigs.RAST.CDS.451, ERR2230149.contigs.RAST.CDS.491, ERR2230149.contigs.RAST.CDS.567, ERR2230149.contigs.RAST.CDS.448